Path2Models BMID000000140599: Thiamine metabolism
Organism: Deinococcus geothermalis (strain DSM 11300)
13 reactions and 10 genes.
The model assigns no subsystems; reactions are grouped by the KEGG pathway of their KEGG reaction, so a group may be only a fragment of its pathway. Arrows are two-way because the pipeline did not curate directions.

1. ATP:thiamine-diphosphate phosphotransferase, EC 2.7.4.15, 2.7.6.2
   Thiamin triphosphate + ADP <-> ATP + Thiamine diphosphate  (intracellular)
   Genes: Dgeo_1939
   KEGG R00616

2. ATP:thiamine diphosphotransferase, EC 2.7.6.2
   H(+) + AMP + Thiamine diphosphate <-> ATP + Thiamine  (intracellular)
   Genes: Dgeo_1939
   KEGG R00619

3. Thiamin-triphosphate phosphohydrolase, EC 3.6.1.28
   Thiamin triphosphate + H2O <-> H(+) + Thiamine diphosphate + phosphate  (intracellular)
   Genes: Dgeo_1939
   KEGG R00618

4. ATP:thiamin-phosphate phosphotransferase, EC 2.7.4.16
   ATP + thiamine(1+) monophosphate(2-) <-> ADP + Thiamine diphosphate  (intracellular)
   KEGG R00617

5. glycine oxidase, EC 1.4.3.19
   2-iminoacetate <-> glycine  (intracellular)
   Genes: Dgeo_1920
   KEGG R07463

6. L-cysteine:[ThiI] sulfurtransferase, EC 2.8.1.7
   L-cysteine zwitterion + [Enzyme]-cysteine <-> L-alanine zwitterion + [Enzyme]-S-sulfanylcysteine  (intracellular)
   Genes: Dgeo_1952
   KEGG R07460

7. ATP:4-amino-2-methyl-5-phosphomethylpyrimidine phosphotransferase, EC 2.7.4.7
   2-Methyl-4-amino-5-hydroxymethylpyrimidine diphosphate + ADP <-> ATP + 4-amino-2-methyl-5-phosphonatomethylpyrimidine(2-)  (intracellular)
   Genes: Dgeo_1919 or MetaCyc_GHMU_1957_MONOMER
   KEGG R04509

8. ATP:4-amino-5-hydroxymethyl-2-methylpyrimidine 5-phosphotransferase, EC 2.7.1.49
   H(+) + ADP + 4-amino-2-methyl-5-phosphonatomethylpyrimidine(2-) <-> ATP + 4-amino-5-hydroxymethyl-2-methylpyrimidine  (intracellular)
   Genes: Dgeo_1919 or MetaCyc_GHMU_1957_MONOMER
   KEGG R03471

9. R03472
   4-amino-5-hydroxymethyl-2-methylpyrimidine <-> 5-amino-1-(5-phosphonato-D-ribosyl)imidazol-3-ium  (intracellular)
   Genes: Dgeo_1924
   KEGG R03472

10. 2-methyl-4-amino-5-hydroxymethylpyrimidine-diphosphate:4-methyl-5-(2-phosphoethyl)-thiazole 2-methyl-4-aminopyridine-5-methenyltransferase, EC 2.5.1.3
   H(+) + 2-Methyl-4-amino-5-hydroxymethylpyrimidine diphosphate + 4-methyl-5-(2-phosphonatooxyethyl)thiazole(2-) <-> diphosphate(3-) + thiamine(1+) monophosphate(2-)  (intracellular)
   Genes: Dgeo_1923 or MetaCyc_GHMU_1961_MONOMER
   KEGG R03223

11. 1-Deoxy-D-xylulose-5-phosphate pyruvate-lyase (carboxylating), EC 2.2.1.7
   H(+) + pyruvate + D-glyceraldehyde 3-phosphate <-> CO(2) + 1-deoxy-D-xylulose 5-phosphate(2-)  (intracellular)
   Genes: Dgeo_0994 or MetaCyc_GHMU_1016_MONOMER
   KEGG R05636

12. ATP:4-methyl-5-(2-hydroxyethyl)-thiazole 2-phosphotransferase, EC 2.7.1.50
   H(+) + ADP + 4-methyl-5-(2-phosphonatooxyethyl)thiazole(2-) <-> ATP + 5-(2-hydroxyethyl)-4-methylthiazole  (intracellular)
   Genes: MetaCyc_GHMU_1961_MONOMER
   KEGG R04448

13. 2-(2-carboxy-4-methylthiazol-5-yl)ethyl phosphate isomerase, EC 5.3.99.10
   2-(2-carboxy-4-methylthiazol-5-yl)ethyl phosphate <-> (R,Z)- 2-(2-carboxy-4-methylthiazol-5(2H)-ylidene)ethyl phosphate  (intracellular)
   Genes: MetaCyc_GHMU_1961_MONOMER
   KEGG R09977